# Aminopropylcadaverine Biosynthesis (SMP0469727)

Organism: Escherichia coli O157:H7 str. Sakai
Category: Metabolite Pathway / Metabolic
Propagated by homology from SMP0002053

## Summary
Aminopropylcadaverine, a polyamine, is the final product of aminopropylcadaverine biosynthesis pathway. Polyamines are involved in protein synthesis, DNA and RNA related processes, as well as the facilitation of cell stress resistance and membrane integrity; therefore polyamines are essential for cell growth. In this pathway, L-lysine is produced by lysine biosynthesis, then lysine decarboxylase will convert L-lysine into cadaverine. In the final step, spermidine synthase will catalyze cadaverine and decarboxy-SAM to aminopropylcadaverine as well as 5'-Methylthioadenosine.

## References
PMID 1556085, PMID 7610040, PMID 9278503, PMID 9226257, PMID 9339543, PMID 3316212, PMID 2666401, PMID 3526348